Inorganic Ion Transport and Metabolism in Ruminococcus torques ATCC 27756
Subsystem of EMBL GEMs Ruminococcus torques ATCC 27756, a genome-scale metabolic model of Ruminococcus torques ATCC 27756. It holds 24 reactions and 9 genes.
The model file names no subsystems; reactions are grouped by the subsystem or pathway that their identifiers have in BiGG, VMH, KEGG or MetaCyc, so a group may be only a fragment of its pathway.

- H+ [cytosol] + 2 Chloride [periplasm] → 2 Chloride [cytosol] + H+ [periplasm]. Chloride transport out via proton antiport (2:1) (periplasm), encoded by WP_004846273.1.
- Enterochelin [periplasm] + H+ [periplasm] → H+ [cytosol] + Enterochelin [extracellular space]. Enterochelin transport (secretion periplasm), no gene assigned.
- Hydrogen sulfide + 2 O2 → 2 H+ + Sulfate in the cytosol. Hydrogen sulfide oxidation, no gene assigned.
- H+ [periplasm] + Potassium [periplasm] → H+ [cytosol] + Potassium [cytosol]. Potassium transport in via proton symport (periplasm), encoded by WP_004846092.1.
- ATP [cytosol] + H2O [cytosol] + Magnesium [periplasm] → ADP [cytosol] + H+ [cytosol] + Magnesium [cytosol] + Phosphate [cytosol]. Magnesium (Mg+2) ABC transporter (ubtake, periplasm) (EC 3.6.3.2), encoded by WP_004844948.1.
- Ammonium [periplasm] ⇌ Ammonium [cytosol]. Ammonia reversible transport (periplasm), spontaneous (no gene).
- Nitric oxide [periplasm] ⇌ Nitric oxide [cytosol]. NO transport (diffusion), spontaneous (no gene).
- H+ [periplasm] + Phosphate [periplasm] ⇌ H+ [cytosol] + Phosphate [cytosol]. Phosphate reversible transport via symport (periplasm), no gene assigned.
- ATP [cytosol] + H2O [cytosol] + Salmochelin-S4-Fe-III [periplasm] → ADP [cytosol] + H+ [cytosol] + Phosphate [cytosol] + Salmochelin-S4-Fe-III [cytosol]. Salmochelin S4 Fe III transport via ABC system periplasm, no gene assigned.
- Reduced FMN + 2 Salmochelin-S4-Fe-III → 2 Fe2+ + FMN + 2 H+ + 2 Salmochelin-S4 in the cytosol. Salmochelin S4 Fe III reduction Fe III unloading, no gene assigned.
- Fe2+ [cytosol] + H+ [periplasm] → H+ [cytosol] + Fe2+ [periplasm]. Iron (Fe+2) transport out via proton antiport (periplasm), encoded by WP_004844907.1.
- ATP [cytosol] + H2O [cytosol] + Fe2+ [periplasm] → ADP [cytosol] + Fe2+ [cytosol] + H+ [cytosol] + Phosphate [cytosol]. Iron (II) transport via ABC system (periplasm), encoded by WP_009242366.1.
- H+ [periplasm] + Salmochelin-S4 [periplasm] → H+ [cytosol] + Salmochelin-S4 [extracellular space]. Salmochelin S4 transport secretion periplasm, no gene assigned.
- Cadmium [cytosol] + H+ [periplasm] → H+ [cytosol] + Cadmium [periplasm]. Cadmium (Cd+2) transport out via proton antiport (periplasm), encoded by WP_004844907.1.
- Cadmium [periplasm] → Cadmium [cytosol]. Cadmium (+2) transport in via permease (no H+), no gene assigned.
- Co2+ [cytosol] + H+ [periplasm] → H+ [cytosol] + Co2+ [periplasm]. Cobalt (Co+2) transport out via proton antiport (periplasm), encoded by WP_004844907.1.
- Co2+ [periplasm] → Co2+ [cytosol]. Cobalt transport in via permease (no H+), no gene assigned.
- Mn2+ [cytosol] + H+ [periplasm] → H+ [cytosol] + Mn2+ [periplasm]. Manganese (Mn+2) transport out via proton antiport (periplasm), encoded by WP_004844907.1.
- ATP [cytosol] + H2O [cytosol] + Mn2+ [periplasm] → ADP [cytosol] + H+ [cytosol] + Mn2+ [cytosol] + Phosphate [cytosol]. Manganese Mn2 transport via ABC system periplasm (EC 3.6.3.35), encoded by WP_004846129.1 and WP_004846130.1 and WP_004846131.1.
- Nickel [cytosol] + H+ [periplasm] → H+ [cytosol] + Nickel [periplasm]. Nickle (Ni+2) transport out via proton antiport (periplasm), encoded by WP_004844907.1.
- Nickel [periplasm] → Nickel [cytosol]. Nickel (+2) transport in via permease (no H+), no gene assigned.
- ATP [cytosol] + H2O [cytosol] + Zinc [cytosol] → ADP [cytosol] + H+ [cytosol] + Phosphate [cytosol] + Zinc [periplasm]. Zinc (Zn+2) ABC transporter, efflux (periplasm) (EC 3.6.3.5), encoded by WP_004846917.1.
- ATP [cytosol] + H2O [cytosol] + Zinc [periplasm] → ADP [cytosol] + H+ [cytosol] + Phosphate [cytosol] + Zinc [cytosol]. Zinc (Zn+2) transport via ABC system (periplasm) (EC 3.6.3.5), encoded by WP_004846129.1 and WP_004846130.1 and WP_004846131.1.
- Zinc [cytosol] + H+ [periplasm] → H+ [cytosol] + Zinc [periplasm]. Zinc (Zn+2) transport out via proton antiport (periplasm), encoded by WP_004844907.1.